Organism: Escherichia coli (strain 55989 / EAEC)
Category: Metabolite Pathway / Metabolic
Propagated by homology from SMP0631060

## Description
Phospholipids are membrane components in E. coli. The major phospholipids of E. coli are phosphatidylethanolamine, phosphatidylglycerol, and cardiolipin. All phospholipids contain sn-glycerol-3-phosphate esterified with fatty acids at the sn-1 and sn-2 positions. The reaction starts from a glycerone phosphate (dihydroxyacetone phosphate) produced in glycolysis. The glycerone phosphate is transformed into an sn-glycerol 3-phosphate (glycerol 3 phosphate) by NADPH-driven glycerol-3-phosphate dehydrogenase. sn-Glycerol 3-phosphate is transformed to a 1-acyl-sn-glycerol 3-phosphate (lysophosphatidic acid). This can be achieved by an sn-glycerol-3-phosphate acyltransferase that interacts either with a long-chain acyl-CoA or with an acyl-[acp]. The 1-acyl-sn-glycerol 3-phosphate is transformed into a 1,2-diacyl-sn-glycerol 3-phosphate (phosphatidic acid) through a 1-acylglycerol-3-phosphate O-acyltransferase. This compound is then converted into a CPD-diacylglycerol through a CTP phosphatidate cytididyltransferase. CPD-diacylglycerol can be transformed either into an L-1-phosphatidylserine or an L-1-phosphatidylglycerol-phosphate through a phosphatidylserine synthase or a phosphatidylglycerophosphate synthase, respectively. The L-1-phosphatidylserine transforms into L-1-phosphatidylethanolamine through a phosphatidylserine decarboxylase. On the other hand, L-1-phosphatidylglycerol-phosphate gets transformed into an L-1-phosphatidyl-glycerol through a phosphatidylglycerophosphatase. These 2 products combine to produce a cardiolipin and an ethanolamine. The L-1 phosphatidyl-glycerol can also interact with cardiolipin synthase resulting in a glycerol and a cardiolipin.

## References
PMID 19165319

Pathway: Cardiolipin Biosynthesis CL(19:0/16:0/19:0/16:0) (SMP0669562)